NAD Salvage (SMP0406131)

Organism: Fusobacterium periodonticum 2_1_31
Category: Metabolite Pathway / Metabolic
Propagated by homology from SMP0000850

Description
NAD molecules have a relatively short half-life. NAD can be degraded by enzymes, and the degraded NAD molecule can be recouped by NAD salvage cycles. NAD salvage cycles can be used for recycling degraded NAD products such as nicotinamide and nicotinamide D-ribonucleotide. NAD salvage cycles can also be used for absorption of exogenous NAD+. NAD reacts spontaneously with water resulting in the release of hydrogen ion, AMP and beta-nicotinamide D-ribonucleotide. This enzyme can either interact spontaneously with water resulting in the release of D-ribofuranose 5-phosphate, hydrogen ion and Nacinamide. On the other hand beta-nicotinamide D-ribonucleotide can also react with water through NMN amidohydrolase resulting in ammonium, and Nicotinate beta-D-ribonucleotide. Also it can interact with water spontaneously resulting in the release of phosphate resulting in a Nicotinamide riboside. Niacinamide interacts with water through a nicotinamidase resulting in a release of ammonium and nicotinic acid. Nicotinic acid interacts with water and phosphoribosyl pyrophosphate through an ATP driven nicotinate phosphoribosyltransferase resulting in the release of ADP, pyrophosphate and phosphate and nicotinate beta-D-ribonucleotide. Nicotinamide riboside interacts with an ATP driven NadR DNA-binding transcriptional repressor and NMN adenylyltransferase (Escherichia coli) resulting in a ADP, hydrogen ion and beta-nicotinamide D-ribonucleotide. The latter interacts with ATP and hydrogen ions through NadR DNA-binding transcriptional repressor and NMN adenylyltransferase resulting in pyrophosphate and NAD. Nicotinate beta-D-ribonucleotide is adenylated through the interaction with ATP and a hydrogen ion through a nicotinate-mononucleotide adenylyltransferase resulting in pyrophosphate and Nicotinic acid adenine dinucleotide. Nicotinic acid adenine dinucleotide interacts with L-glutamine and water through an ATP driven NAD synthease, NH3-dependent resulting in AMP, pyrophosphate, hydrogen ion, L-glutamic acid and NAD.